One subsystem of Model Exported from COBRA Toolbox (jensenlab/BacterAI), a genome-scale metabolic model of an organism or community that the file does not name: 9 reactions and 18 genes.
The model file names no subsystems; reactions are grouped by the subsystem or pathway that their identifiers have in BiGG, VMH, KEGG or MetaCyc, so a group may be only a fragment of its pathway.

- H2O + Lactose-6-phosphate => D-Glucose + 6-Phospho-D-galactose in the cytosol. Lactose 6-phosphate 6-phosphogalactohydrolase (EC 3.2.1.85), encoded by SGO_1512.
- 6-Phospho-D-galactose <=> D-Tagatose 6-phosphate in the cytosol. D-Galactose 6-phosphate ketol-isomerase (EC 5.3.1.26), encoded by (SGO_1518 and SGO_1519) or (SGO_1525 and SGO_1526).
- ATP + D-Tagatose 6-phosphate => ADP + H+ + D-Tagatose 1,6-biphosphate in the cytosol. ATP:D-tagatose-6-phosphate 1-phosphotransferase (EC 2.7.1.144), encoded by SGO_1517 or SGO_1524.
- D-Tagatose 1,6-biphosphate => Glycerone-phosphate + Glyceraldehyde3-phosphate in the cytosol. D-Tagatose 1,6-bisphosphate triosephosphate lyase (EC 4.1.2.40), encoded by SGO_1516 or SGO_1523.
- H2O + Sucrose => D-Glucose + D-Fructose in the cytosol. alpha-D-Glucoside glucohydrolase (EC 3.2.1.26), encoded by SGO_1302 or SGO_1858.
- H2O + Galactan(n=2) => 2 Galactose in the cytosol. Galactan galactohydrolase (EC 3.2.1.23), encoded by SGO_0043 or SGO_1486.
- ATP + Galactose => ADP + H+ + D-Galactose 1-phosphate in the cytosol. ATP:D-galactose 1-phosphotransferase (EC 2.7.1.6), encoded by SGO_0932.
- UDP-glucose + D-Galactose 1-phosphate <=> UDP-galactose + Glucose-1-phosphate in the cytosol. UDPglucose:alpha-D-galactose-1-phosphate uridylyltransferase (EC 2.7.7.12), encoded by SGO_0933.
- UDP-galactose <=> UDP-glucose in the cytosol. UDPglucose 4-epimerase (EC 5.1.3.2), encoded by SGO_0934 or SGO_1012 or SGO_2022.

Genes: SGO_0934, SGO_1012, SGO_2022, SGO_0933, SGO_1516, SGO_1523, SGO_0932, SGO_1517, SGO_1524, SGO_1518, SGO_1519, SGO_1525, SGO_1526, SGO_1512, SGO_1302, SGO_1858, SGO_0043, SGO_1486

Subsystem: Galactose metabolism